A KEGG organism pathway
Organism: Mesorhizobium sp. M9A.F.Ca.ET.002.03.1.2 (Prokaryotes > Bacteria > Alphaproteobacteria > Mesorhizobium)
Genes are placed on KEGG's reference pathway by orthology. The organism may not use every step.

[Reaction sequence 1 (genes listed for only part of it)]
(1) Palmitoyl-CoA => trans-Hexadec-2-enoyl-CoA. Palmitoyl-CoA + FAD <=> trans-Hexadec-2-enoyl-CoA + FADH2 (R01279, EC 1.3.8.7, 1.3.8.8). Catalysed by acyl-CoA dehydrogenase: EJ066_09375, EJ066_14805; long-chain-acyl-CoA dehydrogenase: EJ066_11305.
(2) trans-Hexadec-2-enoyl-CoA <=> (S)-3-Hydroxyhexadecanoyl-CoA. (S)-3-Hydroxyhexadecanoyl-CoA <=> trans-Hexadec-2-enoyl-CoA + H2O (R04738, EC 4.2.1.17). Catalysed by enoyl-CoA hydratase: EJ066_11135; 3-hydroxyacyl-CoA dehydrogenase / enoyl-CoA hydratase / 3-hydroxybutyryl-CoA epimerase: EJ066_11315.
(3) (S)-3-Hydroxyhexadecanoyl-CoA <=> 3-Oxopalmitoyl-CoA. (S)-3-Hydroxyhexadecanoyl-CoA + NAD+ <=> 3-Oxopalmitoyl-CoA + NADH + H+ (R04737, EC 1.1.1.35). Catalysed by 3-hydroxyacyl-CoA dehydrogenase / enoyl-CoA hydratase / 3-hydroxybutyryl-CoA epimerase: EJ066_11315; 3-hydroxyacyl-CoA dehydrogenase: EJ066_06190.
(4) 3-Oxopalmitoyl-CoA <=> Tetradecanoyl-CoA + Acetyl-CoA. Reaction R03991. No gene is listed for this step.
(5) Tetradecanoyl-CoA => trans-Tetradec-2-enoyl-CoA. Tetradecanoyl-CoA + FAD <=> trans-Tetradec-2-enoyl-CoA + FADH2 (R03990, EC 1.3.8.7, 1.3.8.8). Catalysed by acyl-CoA dehydrogenase: EJ066_09375, EJ066_14805; long-chain-acyl-CoA dehydrogenase: EJ066_11305.
(6) trans-Tetradec-2-enoyl-CoA <=> (S)-3-Hydroxytetradecanoyl-CoA. (S)-3-Hydroxytetradecanoyl-CoA <=> trans-Tetradec-2-enoyl-CoA + H2O (R04740, EC 4.2.1.17). Catalysed by enoyl-CoA hydratase: EJ066_11135; 3-hydroxyacyl-CoA dehydrogenase / enoyl-CoA hydratase / 3-hydroxybutyryl-CoA epimerase: EJ066_11315.
(7) (S)-3-Hydroxytetradecanoyl-CoA <=> 3-Oxotetradecanoyl-CoA. (S)-3-Hydroxytetradecanoyl-CoA + NAD+ <=> 3-Oxotetradecanoyl-CoA + NADH (R04739, EC 1.1.1.35). Catalysed by 3-hydroxyacyl-CoA dehydrogenase / enoyl-CoA hydratase / 3-hydroxybutyryl-CoA epimerase: EJ066_11315; 3-hydroxyacyl-CoA dehydrogenase: EJ066_06190.
(8) 3-Oxotetradecanoyl-CoA <=> Lauroyl-CoA + Acetyl-CoA. Reaction R03858. No gene is listed for this step.
(9) Lauroyl-CoA => 2-trans-Dodecenoyl-CoA. Lauroyl-CoA + FAD <=> 2-trans-Dodecenoyl-CoA + FADH2 (R03857, EC 1.3.8.7, 1.3.8.8). Catalysed by acyl-CoA dehydrogenase: EJ066_09375, EJ066_14805; long-chain-acyl-CoA dehydrogenase: EJ066_11305.
(10) 2-trans-Dodecenoyl-CoA <=> (S)-3-Hydroxydodecanoyl-CoA. (S)-3-Hydroxydodecanoyl-CoA <=> 2-trans-Dodecenoyl-CoA + H2O (R04170, EC 4.2.1.17). Catalysed by enoyl-CoA hydratase: EJ066_11135; 3-hydroxyacyl-CoA dehydrogenase / enoyl-CoA hydratase / 3-hydroxybutyryl-CoA epimerase: EJ066_11315.
(11) (S)-3-Hydroxydodecanoyl-CoA <=> 3-Oxododecanoyl-CoA. (S)-3-Hydroxydodecanoyl-CoA + NAD+ <=> 3-Oxododecanoyl-CoA + NADH + H+ (R04741, EC 1.1.1.35). Catalysed by 3-hydroxyacyl-CoA dehydrogenase / enoyl-CoA hydratase / 3-hydroxybutyryl-CoA epimerase: EJ066_11315; 3-hydroxyacyl-CoA dehydrogenase: EJ066_06190.
(12) 3-Oxododecanoyl-CoA <=> Decanoyl-CoA + Acetyl-CoA. Reaction R04742. No gene is listed for this step.
(13) Decanoyl-CoA => trans-Dec-2-enoyl-CoA. Decanoyl-CoA + FAD <=> trans-Dec-2-enoyl-CoA + FADH2 (R04754, EC 1.3.8.7, 1.3.8.8). Catalysed by acyl-CoA dehydrogenase: EJ066_09375, EJ066_14805; long-chain-acyl-CoA dehydrogenase: EJ066_11305.
(14) trans-Dec-2-enoyl-CoA <=> (S)-Hydroxydecanoyl-CoA. (S)-Hydroxydecanoyl-CoA <=> trans-Dec-2-enoyl-CoA + H2O (R04744, EC 4.2.1.17). Catalysed by enoyl-CoA hydratase: EJ066_11135; 3-hydroxyacyl-CoA dehydrogenase / enoyl-CoA hydratase / 3-hydroxybutyryl-CoA epimerase: EJ066_11315.
(15) (S)-Hydroxydecanoyl-CoA <=> 3-Oxodecanoyl-CoA. (S)-Hydroxydecanoyl-CoA + NAD+ <=> 3-Oxodecanoyl-CoA + NADH + H+ (R04743, EC 1.1.1.35). Catalysed by 3-hydroxyacyl-CoA dehydrogenase: EJ066_06190.
(16) 3-Oxodecanoyl-CoA <=> Octanoyl-CoA + Acetyl-CoA. Reaction R03778. No gene is listed for this step.
(17) Octanoyl-CoA => trans-Oct-2-enoyl-CoA. Octanoyl-CoA + FAD <=> trans-Oct-2-enoyl-CoA + FADH2 (R03777, EC 1.3.8.7, 1.3.8.8). Catalysed by acyl-CoA dehydrogenase: EJ066_09375, EJ066_14805; long-chain-acyl-CoA dehydrogenase: EJ066_11305.
(18) trans-Oct-2-enoyl-CoA <=> (S)-3-Hydroxyoctanoyl-CoA. (S)-3-Hydroxyoctanoyl-CoA <=> trans-Oct-2-enoyl-CoA + H2O (R04746, EC 4.2.1.17). Catalysed by enoyl-CoA hydratase: EJ066_11135; 3-hydroxyacyl-CoA dehydrogenase / enoyl-CoA hydratase / 3-hydroxybutyryl-CoA epimerase: EJ066_11315.
(19) (S)-3-Hydroxyoctanoyl-CoA <=> 3-Oxooctanoyl-CoA. (S)-3-Hydroxyoctanoyl-CoA + NAD+ <=> 3-Oxooctanoyl-CoA + NADH + H+ (R04745, EC 1.1.1.35). Catalysed by 3-hydroxyacyl-CoA dehydrogenase / enoyl-CoA hydratase / 3-hydroxybutyryl-CoA epimerase: EJ066_11315; 3-hydroxyacyl-CoA dehydrogenase: EJ066_06190.
(20) 3-Oxooctanoyl-CoA <=> Hexanoyl-CoA + Acetyl-CoA. Reaction R04747. No gene is listed for this step.
(21) Hexanoyl-CoA => trans-Hex-2-enoyl-CoA. Hexanoyl-CoA + FAD <=> trans-Hex-2-enoyl-CoA + FADH2 (R04751, EC 1.3.8.7, 1.3.8.8). Catalysed by acyl-CoA dehydrogenase: EJ066_09375, EJ066_14805; long-chain-acyl-CoA dehydrogenase: EJ066_11305.
(22) trans-Hex-2-enoyl-CoA <=> (S)-Hydroxyhexanoyl-CoA. (S)-Hydroxyhexanoyl-CoA <=> trans-Hex-2-enoyl-CoA + H2O (R04749, EC 4.2.1.17). Catalysed by enoyl-CoA hydratase: EJ066_11135; 3-hydroxyacyl-CoA dehydrogenase / enoyl-CoA hydratase / 3-hydroxybutyryl-CoA epimerase: EJ066_11315.
(23) (S)-Hydroxyhexanoyl-CoA <=> 3-Oxohexanoyl-CoA. (S)-Hydroxyhexanoyl-CoA + NAD+ <=> 3-Oxohexanoyl-CoA + NADH + H+ (R04748, EC 1.1.1.35). Catalysed by 3-hydroxyacyl-CoA dehydrogenase / enoyl-CoA hydratase / 3-hydroxybutyryl-CoA epimerase: EJ066_11315; 3-hydroxyacyl-CoA dehydrogenase: EJ066_06190.
(24) 3-Oxohexanoyl-CoA <=> Butanoyl-CoA + Acetyl-CoA. Acetyl-CoA + Butanoyl-CoA <=> CoA + 3-Oxohexanoyl-CoA (R01177, EC 2.3.1.9). Catalysed by acetyl-CoA C-acetyltransferase: EJ066_04840, EJ066_11310, EJ066_18305.
(25) Butanoyl-CoA => Crotonoyl-CoA. Butanoyl-CoA + FAD <=> FADH2 + Crotonoyl-CoA (R01175, EC 1.3.8.7). Catalysed by acyl-CoA dehydrogenase: EJ066_09375, EJ066_14805.
(26) Crotonoyl-CoA <=> (S)-3-Hydroxybutanoyl-CoA. (S)-3-Hydroxybutanoyl-CoA <=> Crotonoyl-CoA + H2O (R03026, EC 4.2.1.17). Catalysed by enoyl-CoA hydratase: EJ066_11135; 3-hydroxyacyl-CoA dehydrogenase / enoyl-CoA hydratase / 3-hydroxybutyryl-CoA epimerase: EJ066_11315.
(27) (S)-3-Hydroxybutanoyl-CoA <=> Acetoacetyl-CoA. (S)-3-Hydroxybutanoyl-CoA + NAD+ <=> Acetoacetyl-CoA + NADH + H+ (R01975, EC 1.1.1.35). Catalysed by 3-hydroxyacyl-CoA dehydrogenase / enoyl-CoA hydratase / 3-hydroxybutyryl-CoA epimerase: EJ066_11315; 3-hydroxyacyl-CoA dehydrogenase: EJ066_06190.
(28) Acetoacetyl-CoA <=> Acetyl-CoA. 2 Acetyl-CoA <=> CoA + Acetoacetyl-CoA (R00238, EC 2.3.1.9). Catalysed by acetyl-CoA C-acetyltransferase: EJ066_04840, EJ066_11310, EJ066_18305.

[Further reactions]
* Hexadecanoic acid <=> Palmitoyl-CoA. ATP + Hexadecanoic acid + CoA <=> AMP + Palmitoyl-CoA + Diphosphate (R01280, EC 6.2.1.3). Catalysed by long-chain-fatty-acid---CoA ligase: EJ066_10555.
* (S)-3-Hydroxybutanoyl-CoA <=> (R)-3-Hydroxybutanoyl-CoA (R03276, EC 5.1.2.3). Catalysed by 3-hydroxyacyl-CoA dehydrogenase / enoyl-CoA hydratase / 3-hydroxybutyryl-CoA epimerase: EJ066_11315.
* Acyl-carrier protein + Long-chain fatty acid <=> Long-chain acyl-[acyl-carrier protein]. ATP + Long-chain fatty acid + Acyl-carrier protein <=> AMP + Diphosphate + Long-chain acyl-[acyl-carrier protein] (R01406, EC 6.2.1.20). Catalysed by acyl-[acyl-carrier-protein]-phospholipid O-acyltransferase / long-chain-fatty-acid--[acyl-carrier-protein] ligase: EJ066_18995.
* Glutaryl-CoA => Crotonoyl-CoA. Glutaryl-CoA + FAD <=> FADH2 + Crotonoyl-CoA + CO2 (R02487, EC 1.3.8.6). Catalysed by glutaryl-CoA dehydrogenase: EJ066_01935.
* Primary alcohol <=> Aldehyde. Primary alcohol + NAD+ <=> Aldehyde + NADH + H+ (R00623, EC 1.1.1.1). Catalysed by alcohol dehydrogenase: EJ066_25150; S-(hydroxymethyl)glutathione dehydrogenase / alcohol dehydrogenase: EJ066_22210; alcohol dehydrogenase, propanol-preferring: adhP (EJ066_05475), EJ066_17955, EJ066_25150.
* Aldehyde <=> Fatty acid. Aldehyde + NAD+ + H2O <=> Fatty acid + NADH + H+ (R00631, EC 1.2.1.3). Catalysed by aldehyde dehydrogenase (NAD+): EJ066_01340, EJ066_07955, EJ066_15640, EJ066_15960.
* Oxidized rubredoxin => Reduced rubredoxin. 2 Reduced rubredoxin + NAD+ + H+ <=> 2 Oxidized rubredoxin + NADH (R02000, EC 1.18.1.3). Catalysed by 3-phenylpropionate/trans-cinnamate dioxygenase ferredoxin reductase component: EJ066_09015, EJ066_10925.

Name of this pathway: Fatty acid degradation - Mesorhizobium sp. M9A.F.Ca.ET.002.03.1.2
KEGG pathway mesm00071
Class: Metabolism > Lipid metabolism

[Modules complete in this genome]
* beta-Oxidation, acyl-CoA synthesis (M00086)
